Galactose metabolism in Enterobacter aerogenes KCTC 2190
Subsystem of AGORA2 Enterobacter aerogenes KCTC 2190, a genome-scale metabolic model of Enterobacter aerogenes KCTC 2190, version 2.01. It holds 10 reactions and 13 genes.

- 6-Phospho-D-galactose ⇌ D-Tagatose 6-phosphate in the cytosol. galactose-6-phosphate isomerase (EC 5.3.1.26), encoded by g.55.peg.1858.
- D-Galactonate → 2-Dehydro-3-deoxy-D-galactonate + H2O in the cytosol. galactonate dehydratase (EC 4.2.1.6), encoded by g.55.peg.582 or g.55.peg.582.
- 2-Dehydro-3-deoxy-D-galactonate + ATP → 2-Dehydro-3-deoxy-D-galactonate 6-phosphate + ADP + H+ in the cytosol. 2-dehydro-3-deoxygalactonokinase (EC 2.7.1.58), encoded by g.55.peg.1410 or g.55.peg.607.
- 2-Dehydro-3-deoxy-D-galactonate 6-phosphate ⇌ Glyceraldehyde 3-phosphate + Pyruvate in the cytosol. 2-dehydro-3-deoxy-6-phosphogalactonate aldolase (EC 4.1.2.21), encoded by (g.55.peg.1857 or g.55.peg.996) or g.55.peg.4781.
- H2O + Lactose → D-Galactose + D-glucose in the cytosol. b-galactosidase (EC 3.2.1.23), encoded by g.55.peg.2883 or g.55.peg.2883.
- ATP + D-Galactose → ADP + D-galactopyranose 1-phosphate + H+ in the cytosol. Galactokinase (EC 2.7.1.6), encoded by g.55.peg.2880.
- D-galactopyranose 1-phosphate + H+ + UTP ⇌ Diphosphate + UDP-D-galactose(2-) in the cytosol. Galactose-1-Phosphate Uridylyltransferase (EC 2.7.7.10, 2.7.7.64), encoded by g.55.peg.2481.
- UDPglucose ⇌ UDP-D-galactose(2-) in the cytosol. UDPglucose 4-Epimerase (EC 5.1.3.2), encoded by g.55.peg.2624.
- D-galactopyranose 1-phosphate + UDPglucose ⇌ D-Glucose 1-phosphate + UDP-D-galactose(2-) in the cytosol. UDPglucose-Hexose-1-Phosphate Uridylyltransferase (EC 2.7.7.12), no gene assigned.
- D-Glucose 1-phosphate + H+ + UTP ⇌ Diphosphate + UDPglucose in the cytosol. UTP-Glucose-1-Phosphate Uridylyltransferase (EC 2.7.7.9), encoded by g.55.peg.2507 or g.55.peg.4002.